A KEGG organism pathway
Organism: Amycolatopsis mediterranei S699 (Prokaryotes > Bacteria > Actinomycetota > Amycolatopsis) (part 2 of 2)
The steps and any description are KEGG's general ones. This genome's genes are matched to them by orthology.

Reaction sequence 15
6) 5-Amino-6-(1-D-ribitylamino)uracil + L-3,4-Dihydroxybutan-2-one 4-phosphate => 6,7-Dimethyl-8-(D-ribityl)lumazine. 5-Amino-6-(1-D-ribitylamino)uracil + L-3,4-Dihydroxybutan-2-one 4-phosphate <=> 6,7-Dimethyl-8-(D-ribityl)lumazine + 2 H2O + Orthophosphate (R04457, EC 2.5.1.78). Catalysed by 6,7-dimethyl-8-ribityllumazine synthase: RAM_14100.
7) 6,7-Dimethyl-8-(D-ribityl)lumazine => Riboflavin. 2 6,7-Dimethyl-8-(D-ribityl)lumazine <=> Riboflavin + 5-Amino-6-(1-D-ribitylamino)uracil (R00066, EC 2.5.1.9). Catalysed by riboflavin synthase: RAM_14090.
8) Riboflavin => FMN. ATP + Riboflavin <=> ADP + FMN (R00549, EC 2.7.1.26). Catalysed by riboflavin kinase / FMN adenylyltransferase: RAM_12785, RAM_32420.
9) FMN => FAD. ATP + FMN <=> Diphosphate + FAD (R00161, EC 2.7.7.2). Catalysed by riboflavin kinase / FMN adenylyltransferase: RAM_12785, RAM_32420.

Reaction sequence 16
1) L-Glutamine => Carbamoyl phosphate. 2 ATP + L-Glutamine + HCO3- + H2O <=> 2 ADP + Orthophosphate + L-Glutamate + Carbamoyl phosphate (R00575, EC 6.3.5.5). Catalysed by carbamoyl-phosphate synthase large subunit: RAM_13990; carbamoyl-phosphate synthase small subunit: RAM_13975.
2) Carbamoyl phosphate => N-Carbamoyl-L-aspartate. Carbamoyl phosphate + L-Aspartate <=> Orthophosphate + N-Carbamoyl-L-aspartate (R01397, EC 2.1.3.2). Catalysed by aspartate carbamoyltransferase catalytic subunit: RAM_13960.
3) N-Carbamoyl-L-aspartate => (S)-Dihydroorotate. (S)-Dihydroorotate + H2O <=> N-Carbamoyl-L-aspartate (R01993, EC 3.5.2.3). Catalysed by dihydroorotase: pyrC (RAM_13965).
4) (S)-Dihydroorotate => Orotate. (S)-Dihydroorotate + Quinone <=> Orotate + Hydroquinone (R01868, EC 1.3.5.2). Catalysed by dihydroorotate dehydrogenase: RAM_32195.
5) Orotate + 5-Phospho-alpha-D-ribose 1-diphosphate => Orotidine 5'-phosphate. Orotidine 5'-phosphate + Diphosphate <=> Orotate + 5-Phospho-alpha-D-ribose 1-diphosphate (R01870, EC 2.4.2.10). Catalysed by orotate phosphoribosyltransferase: RAM_28800, pyrE (RAM_46925).
6) Orotidine 5'-phosphate => UMP. Orotidine 5'-phosphate <=> UMP + CO2 (R00965, EC 4.1.1.23). Catalysed by orotidine-5'-phosphate decarboxylase: RAM_13995.

Reaction sequence 17 (genes listed for only part of it)
1) Chorismate <=> Isochorismate. Reaction R01717. No gene is listed for this step.
2) Isochorismate => 2-Succinyl-5-enolpyruvyl-6-hydroxy-3-cyclohexene-1-carboxylate. Isochorismate + 2-Oxoglutarate <=> 2-Succinyl-5-enolpyruvyl-6-hydroxy-3-cyclohexene-1-carboxylate + CO2 (R08165, EC 2.2.1.9). Catalysed by 2-succinyl-5-enolpyruvyl-6-hydroxy-3-cyclohexene-1-carboxylate synthase: RAM_02615.
3) 2-Succinyl-5-enolpyruvyl-6-hydroxy-3-cyclohexene-1-carboxylate => (1R,6R)-6-Hydroxy-2-succinylcyclohexa-2,4-diene-1-carboxylate. Reaction R08166. No gene is listed for this step.
4) (1R,6R)-6-Hydroxy-2-succinylcyclohexa-2,4-diene-1-carboxylate => 2-Succinylbenzoate. 2-Succinylbenzoate + H2O <=> (1R,6R)-6-Hydroxy-2-succinylcyclohexa-2,4-diene-1-carboxylate (R04031, EC 4.2.1.113). Catalysed by o-succinylbenzoate synthase: RAM_17595, RAM_43890.
5) 2-Succinylbenzoate => 2-Succinylbenzoyl-CoA. ATP + 2-Succinylbenzoate + CoA <=> AMP + Diphosphate + 2-Succinylbenzoyl-CoA (R04030, EC 6.2.1.26). Catalysed by o-succinylbenzoate---CoA ligase: RAM_02605.
6) 2-Succinylbenzoyl-CoA => 1,4-Dihydroxy-2-naphthoyl-CoA. 2-Succinylbenzoyl-CoA <=> 1,4-Dihydroxy-2-naphthoyl-CoA + H2O (R07263, EC 4.1.3.36). Catalysed by naphthoate synthase: RAM_02610.
7) 1,4-Dihydroxy-2-naphthoyl-CoA => 1,4-Dihydroxy-2-naphthoate. Reaction R07262. No gene is listed for this step.
8) 1,4-Dihydroxy-2-naphthoate + all-trans-Polyprenyl diphosphate => Demethylmenaquinol. all-trans-Polyprenyl diphosphate + 1,4-Dihydroxy-2-naphthoate <=> Demethylmenaquinol + Diphosphate + CO2 (R10757, EC 2.5.1.74). Catalysed by 1,4-dihydroxy-2-naphthoate polyprenyltransferase: RAM_02595.
9) Demethylmenaquinol => Menaquinol. Demethylmenaquinol + S-Adenosyl-L-methionine <=> Menaquinol + S-Adenosyl-L-homocysteine (R09736, EC 2.1.1.163). Catalysed by demethylmenaquinone methyltransferase / 2-methoxy-6-polyprenyl-1,4-benzoquinol methylase: RAM_02655.

Reaction sequence 18 (genes listed for only part of it)
1) Sulfur-carrier protein => Adenylyl-[sulfur-carrier protein]. Reaction R07459. No gene is listed for this step.
2) Adenylyl-[sulfur-carrier protein] => Thiocarboxy-[sulfur-carrier protein]. Reaction R07461. No gene is listed for this step.
3) New starting compound: Glycine => Iminoglycine. Glycine + Oxygen <=> Iminoglycine + Hydrogen peroxide (R07463, EC 1.4.3.19). Catalysed by glycine oxidase: RAM_44030.
4) 1-Deoxy-D-xylulose 5-phosphate + Iminoglycine + Thiocarboxy-[sulfur-carrier protein] => 2-[(2R,5Z)-2-Carboxy-4-methylthiazol-5(2H)-ylidene]ethyl phosphate. 1-Deoxy-D-xylulose 5-phosphate + Iminoglycine + Thiocarboxy-[sulfur-carrier protein] <=> 2-[(2R,5Z)-2-Carboxy-4-methylthiazol-5(2H)-ylidene]ethyl phosphate + Sulfur-carrier protein + 2 H2O (R10247, EC 2.8.1.10). Catalysed by thiazole synthase: RAM_44020.
5) 2-[(2R,5Z)-2-Carboxy-4-methylthiazol-5(2H)-ylidene]ethyl phosphate => 2-(2-Carboxy-4-methylthiazol-5-yl)ethyl phosphate. Reaction R09977. No gene is listed for this step.
6) New starting compound: Aminoimidazole ribotide => 4-Amino-2-methyl-5-(phosphooxymethyl)pyrimidine. Aminoimidazole ribotide + S-Adenosyl-L-methionine <=> 4-Amino-2-methyl-5-(phosphooxymethyl)pyrimidine + 5'-Deoxyadenosine + L-Methionine + Formate + CO (R03472, EC 4.1.99.17). Catalysed by phosphomethylpyrimidine synthase: RAM_43995.
7) 4-Amino-2-methyl-5-(phosphooxymethyl)pyrimidine => 4-Amino-5-hydroxymethyl-2-methylpyrimidine diphosphate. ATP + 4-Amino-2-methyl-5-(phosphooxymethyl)pyrimidine <=> ADP + 4-Amino-5-hydroxymethyl-2-methylpyrimidine diphosphate (R04509, EC 2.7.4.7). Catalysed by hydroxymethylpyrimidine/phosphomethylpyrimidine kinase: RAM_44000, RAM_44010.
8) 4-Amino-5-hydroxymethyl-2-methylpyrimidine diphosphate + 2-(2-Carboxy-4-methylthiazol-5-yl)ethyl phosphate => Thiamin monophosphate. 4-Amino-5-hydroxymethyl-2-methylpyrimidine diphosphate + 2-(2-Carboxy-4-methylthiazol-5-yl)ethyl phosphate <=> Thiamin monophosphate + Diphosphate + CO2 (R10712, EC 2.5.1.3). Catalysed by thiamine-phosphate pyrophosphorylase: thiE (RAM_44035).
9) Thiamin monophosphate => Thiamin diphosphate. ATP + Thiamin monophosphate <=> ADP + Thiamin diphosphate (R00617, EC 2.7.4.16). Catalysed by thiamine-monophosphate kinase: RAM_08860, RAM_34625.

Reaction sequence 19 (genes listed for only part of it)
1) L-Tryptophan => L-Formylkynurenine. L-Tryptophan + Oxygen <=> L-Formylkynurenine (R00678, EC 1.13.11.11). Catalysed by tryptophan 2,3-dioxygenase: RAM_35730.
2) L-Formylkynurenine => L-Kynurenine. Reaction R01959. No gene is listed for this step.
3) L-Kynurenine => 3-Hydroxy-L-kynurenine. Reaction R01960. No gene is listed for this step.
4) 3-Hydroxy-L-kynurenine => 3-Hydroxyanthranilate. 3-Hydroxy-L-kynurenine + H2O <=> 3-Hydroxyanthranilate + L-Alanine (R02668, EC 3.7.1.3). Catalysed by kynureninase: RAM_32790.
5) 3-Hydroxyanthranilate => 2-Amino-3-carboxymuconate semialdehyde. Reaction R02665. No gene is listed for this step.
6) 2-Amino-3-carboxymuconate semialdehyde => Quinolinate. Quinolinate + H2O <=> 2-Amino-3-carboxymuconate semialdehyde (R04293). Non-enzymatic.
7) Quinolinate => Nicotinate D-ribonucleotide. Reaction R03348 (RAM_11335), as in step 3 of reaction sequence 7.
8) Nicotinate D-ribonucleotide => Deamino-NAD+. Reaction R03005 (RAM_34345), as in step 4 of reaction sequence 7.
9) Deamino-NAD+ => NAD+. Reaction R00257 (RAM_06165), as in step 5 of reaction sequence 7.

Reaction sequence 20 (genes listed for only part of it)
1) Tetrahydrofolate => 5,10-Methylenetetrahydrofolate. 5,10-Methylenetetrahydrofolate + Glycine + H2O <=> Tetrahydrofolate + L-Serine (R00945, EC 2.1.2.1). Catalysed by glycine hydroxymethyltransferase: RAM_09215, RAM_38815, glyA (RAM_44940).
2) 5,10-Methylenetetrahydrofolate <=> 5,10-Methenyltetrahydrofolate. 5,10-Methylenetetrahydrofolate + NADP+ <=> 5,10-Methenyltetrahydrofolate + NADPH (R01220, EC 1.5.1.5). Catalysed by methylenetetrahydrofolate dehydrogenase (NADP+) / methenyltetrahydrofolate cyclohydrolase: RAM_04185.
3) 5,10-Methenyltetrahydrofolate <=> 10-Formyltetrahydrofolate. 5,10-Methenyltetrahydrofolate + H2O <=> 10-Formyltetrahydrofolate + H+ (R01655, EC 3.5.4.9). Catalysed by methylenetetrahydrofolate dehydrogenase (NADP+) / methenyltetrahydrofolate cyclohydrolase: RAM_04185.
4) 10-Formyltetrahydrofolate => Tetrahydrofolate. Reaction R00943. No gene is listed for this step.

Further reactions
* Cobalt-sirohydrochlorin => Cobalt-factor III. Cobalt-sirohydrochlorin + S-Adenosyl-L-methionine <=> Cobalt-factor III + S-Adenosyl-L-homocysteine (R05808, EC 2.1.1.151). Catalysed by precorrin-2 C20-methyltransferase / precorrin-3B C17-methyltransferase: RAM_36230.
* Cobalt-precorrin 4 => Cobalt-precorrin 5A. Cobalt-precorrin 4 + S-Adenosyl-L-methionine <=> Cobalt-precorrin 5A + S-Adenosyl-L-homocysteine (R05810, EC 2.1.1.271). Catalysed by precorrin-4/cobalt-precorrin-4 C11-methyltransferase: RAM_36205.
* Cobalt-precorrin 6 => Cobalt-dihydro-precorrin 6. Cobalt-precorrin 6 + NADH + H+ <=> Cobalt-dihydro-precorrin 6 + NAD+ (R05812, EC 1.3.1.106). Catalysed by precorrin-6A/cobalt-precorrin-6A reductase: RAM_36215.
* Cobalt-dihydro-precorrin 6 => Cobalt-precorrin 7. Cobalt-dihydro-precorrin 6 + S-Adenosyl-L-methionine <=> Cobalt-precorrin 7 + S-Adenosyl-L-homocysteine + CO2 (R07774, EC 2.1.1.196). Catalysed by precorrin-6B C5,15-methyltransferase / cobalt-precorrin-6B C5,C15-methyltransferase: RAM_36200.
* Cobalt-precorrin 7 => Cobalt-precorrin 8. Cobalt-precorrin 7 + S-Adenosyl-L-methionine <=> Cobalt-precorrin 8 + S-Adenosyl-L-homocysteine (R07775, EC 2.1.1.289). Catalysed by precorrin-6B C5,15-methyltransferase / cobalt-precorrin-6B C5,C15-methyltransferase: RAM_36200.
* Cobalt-precorrin 8 <=> Cobyrinate (R05814, EC 5.4.99.60). Catalysed by precorrin-8X/cobalt-precorrin-8 methylmutase: RAM_36235.
* Cobyrinate => Cob(II)yrinate a,c diamide. Cobyrinate + 2 L-Glutamine + 2 ATP + 2 H2O <=> Cob(II)yrinate a,c diamide + 2 L-Glutamate + 2 ADP + 2 Orthophosphate (R05815, EC 6.3.5.11). Catalysed by cobyrinic acid a,c-diamide synthase: RAM_36185.
* Malonyl-[acp] methyl ester => 3-Ketoglutaryl-[acp] methyl ester. Malonyl-[acp] methyl ester + Malonyl-[acyl-carrier protein] <=> 3-Ketoglutaryl-[acp] methyl ester + CO2 + Acyl-carrier protein (R10115, EC 2.3.1.179). Catalysed by 3-oxoacyl-[acyl-carrier-protein] synthase II: RAM_10670, RAM_20430, RAM_20610.
* 3-Ketoglutaryl-[acp] methyl ester => 3-Hydroxyglutaryl-[acp] methyl ester. 3-Ketoglutaryl-[acp] methyl ester + NADPH + H+ <=> 3-Hydroxyglutaryl-[acp] methyl ester + NADP+ (R10116, EC 1.1.1.100). Catalysed by 3-oxoacyl-[acyl-carrier protein] reductase: RAM_01070, RAM_06765, RAM_07280, RAM_12000, RAM_15285, RAM_15980, RAM_17210, RAM_17655, RAM_19430, RAM_20600, RAM_27660, RAM_27680, RAM_28820, RAM_29125, RAM_38350, fabG (RAM_47355), RAM_47835.
* Glutaryl-[acp] methyl ester => 3-Ketopimeloyl-[acp] methyl ester. Glutaryl-[acp] methyl ester + Malonyl-[acyl-carrier protein] <=> 3-Ketopimeloyl-[acp] methyl ester + CO2 + Acyl-carrier protein (R10119, EC 2.3.1.179). Catalysed by 3-oxoacyl-[acyl-carrier-protein] synthase II: RAM_10670, RAM_20430, RAM_20610.
* 3-Ketopimeloyl-[acp] methyl ester => 3-Hydroxypimeloyl-[acp] methyl ester. 3-Ketopimeloyl-[acp] methyl ester + NADPH + H+ <=> 3-Hydroxypimeloyl-[acp] methyl ester + NADP+ (R10120, EC 1.1.1.100). Catalysed by 3-oxoacyl-[acyl-carrier protein] reductase: RAM_01070, RAM_06765, RAM_07280, RAM_12000, RAM_15285, RAM_15980, RAM_17210, RAM_17655, RAM_19430, RAM_20600, RAM_27660, RAM_27680, RAM_28820, RAM_29125, RAM_38350, fabG, RAM_47835.
* 2-Methoxy-6-all-trans-polyprenyl-1,4-benzoquinol => 5-Methoxy-2-methyl-3-(all-trans-polyprenyl)benzene-1,4-diol. S-Adenosyl-L-methionine + 2-Methoxy-6-all-trans-polyprenyl-1,4-benzoquinol <=> S-Adenosyl-L-homocysteine + 5-Methoxy-2-methyl-3-(all-trans-polyprenyl)benzene-1,4-diol (R09737, EC 2.1.1.201). Catalysed by demethylmenaquinone methyltransferase / 2-methoxy-6-polyprenyl-1,4-benzoquinol methylase: RAM_02655.
* D-Fructose 6-phosphate => D-Mannose 6-phosphate. D-Mannose 6-phosphate <=> D-Fructose 6-phosphate (R00772, EC 5.3.1.8). Catalysed by mannose-6-phosphate isomerase: RAM_08095, RAM_41165.
* D-Mannose 1-phosphate => GDP-mannose. GTP + D-Mannose 1-phosphate <=> Diphosphate + GDP-mannose (R00885, EC 2.7.7.13). Catalysed by mannose-1-phosphate guanylyltransferase: RAM_05170.
* D-Glucose 1-phosphate => UDP-glucose. UTP + D-Glucose 1-phosphate <=> Diphosphate + UDP-glucose (R00289, EC 2.7.7.9). Catalysed by UTP--glucose-1-phosphate uridylyltransferase: RAM_42685.
* UDP-glucose => UDP-glucuronate. UDP-glucose + H2O + 2 NAD+ <=> UDP-glucuronate + 2 NADH + 2 H+ (R00286, EC 1.1.1.22). Catalysed by UDPglucose 6-dehydrogenase: RAM_00530, RAM_21740.
* L-Gulonate => L-Gulono-1,4-lactone. L-Gulono-1,4-lactone + H2O <=> L-Gulonate (R02933, EC 3.1.1.17). Catalysed by gluconolactonase: RAM_09145, RAM_19920.
* 2-Oxo-3-hydroxy-4-phosphobutanoate <=> O-Phospho-4-hydroxy-L-threonine. O-Phospho-4-hydroxy-L-threonine + 2-Oxoglutarate <=> 2-Oxo-3-hydroxy-4-phosphobutanoate + L-Glutamate (R05085, EC 2.6.1.52). Catalysed by phosphoserine aminotransferase: RAM_43430.
* Pyridoxine phosphate => Pyridoxal phosphate. Pyridoxine phosphate + Oxygen <=> Hydrogen peroxide + Pyridoxal phosphate (R00278, EC 1.4.3.5). Catalysed by pyridoxamine 5'-phosphate oxidase: RAM_00150, RAM_43335.
* Thiamin monophosphate => Thiamine. Thiamin monophosphate + H2O <=> Thiamine + Orthophosphate (R02135, EC 3.1.3.1). Catalysed by alkaline phosphatase: RAM_14070.
* (2S)-2-Phospholactate => (2S)-Lactyl-2-diphospho-5'-guanosine. (2S)-2-Phospholactate + GTP <=> (2S)-Lactyl-2-diphospho-5'-guanosine + Diphosphate (R09397, EC 2.7.7.68). Catalysed by 2-phospho-L-lactate/phosphoenolpyruvate guanylyltransferase: RAM_08780.
* (2S)-Lactyl-2-diphospho-5'-guanosine + 7,8-Didemethyl-8-hydroxy-5-deazariboflavin => Coenzyme F420-0. 7,8-Didemethyl-8-hydroxy-5-deazariboflavin + (2S)-Lactyl-2-diphospho-5'-guanosine <=> Coenzyme F420-0 + GMP (R09398, EC 2.7.8.28). Catalysed by LPPG:FO 2-phospho-L-lactate transferase: RAM_05205.
* 6-Amino-6-deoxyfutalosine => Futalosine. 6-Amino-6-deoxyfutalosine + H2O <=> Futalosine + Ammonia (R10695, EC 3.5.4.40). Catalysed by aminodeoxyfutalosine deaminase: RAM_32185.
* GTP => (8S)-3',8-Cyclo-7,8-dihydroguanosine 5'-triphosphate. GTP + S-Adenosyl-L-methionine + Reduced acceptor <=> (8S)-3',8-Cyclo-7,8-dihydroguanosine 5'-triphosphate + 5'-Deoxyadenosine + L-Methionine + Acceptor (R09394, EC 4.1.99.22). Catalysed by GTP 3',8-cyclase: RAM_43710.
* (8S)-3',8-Cyclo-7,8-dihydroguanosine 5'-triphosphate => Precursor Z. (8S)-3',8-Cyclo-7,8-dihydroguanosine 5'-triphosphate + H2O <=> Precursor Z + Diphosphate (R11372, EC 4.6.1.17). Catalysed by cyclic pyranopterin monophosphate synthase: RAM_43740.
* Adenylated molybdopterin => Molybdoenzyme molybdenum cofactor. Adenylated molybdopterin + Molybdate <=> Molybdoenzyme molybdenum cofactor + AMP + H2O (R09735, EC 2.10.1.1). Catalysed by molybdopterin molybdotransferase: RAM_42680, RAM_43930.
* 3-Aminopropanal => beta-Alanine. 3-Aminopropanal + NAD+ + H2O <=> beta-Alanine + NADH + H+ (R00904, EC 1.2.1.3). Catalysed by aldehyde dehydrogenase (NAD+): RAM_04495, RAM_07100, RAM_19525, RAM_36640, RAM_37030.
* 8-Amino-7-(carboxyamino)nonanoate => Dethiobiotin. 8-Amino-7-(carboxyamino)nonanoate + ATP <=> Dethiobiotin + ADP + Orthophosphate (R12934, EC 6.3.3.3). Catalysed by dethiobiotin synthetase: RAM_11290.
* D-Ribose 5-phosphate + D-Glyceraldehyde 3-phosphate + L-Glutamine => Pyridoxal phosphate. D-Ribose 5-phosphate + D-Glyceraldehyde 3-phosphate + L-Glutamine <=> Pyridoxal phosphate + L-Glutamate + 3 H2O + Orthophosphate (R10089, EC 4.3.3.6). Catalysed by pyridoxal 5'-phosphate synthase pdxS subunit: RAM_27070; pyridoxal 5'-phosphate synthase pdxT subunit: RAM_27025.
* Chorismate => 4-Amino-4-deoxychorismate. Chorismate + L-Glutamine <=> 4-Amino-4-deoxychorismate + L-Glutamate (R01716, EC 2.6.1.85). Catalysed by para-aminobenzoate synthetase component II: RAM_00235; para-aminobenzoate synthetase component I: RAM_42400.
* 4-Amino-4-deoxychorismate => 4-Aminobenzoate. 4-Amino-4-deoxychorismate <=> 4-Aminobenzoate + Pyruvate (R05553, EC 4.1.3.38). Catalysed by 4-amino-4-deoxychorismate lyase: RAM_46260.
* Phylloquinone => Phylloquinol. Phylloquinone + NADH + H+ <=> Phylloquinol + NAD+ (R03816, EC 1.6.5.2). Catalysed by NAD(P)H dehydrogenase (quinone): RAM_32275; NAD(P)H dehydrogenase (quinone): RAM_15580, RAM_17555, RAM_33405.
* Heme => Heme O. Heme + H2O + trans,trans-Farnesyl diphosphate <=> Heme O + Diphosphate (R07411, EC 2.5.1.141). Catalysed by heme o synthase: RAM_14280.
* Heme O => Heme A. Heme O + H2O + 2 Acceptor <=> Heme A + 2 Reduced acceptor (R07412, EC 1.17.99.9). Catalysed by heme a synthase: RAM_14350.
* GTP => 7,8-Dihydroneopterin 3'-triphosphate. GTP + H2O <=> 7,8-Dihydroneopterin 3'-triphosphate + Formate (R00424, EC 3.5.4.16). Catalysed by GTP cyclohydrolase IA: RAM_22325, RAM_44880.
* 4-Methyl-5-(2-phosphooxyethyl)thiazole + 4-Amino-5-hydroxymethyl-2-methylpyrimidine diphosphate => Thiamin monophosphate. 4-Amino-5-hydroxymethyl-2-methylpyrimidine diphosphate + 4-Methyl-5-(2-phosphooxyethyl)thiazole <=> Diphosphate + Thiamin monophosphate (R03223, EC 2.5.1.3). Catalysed by thiamine-phosphate pyrophosphorylase: thiE.
* Menaquinone => Menaquinol. Menaquinone + H+ + NADH <=> Menaquinol + NAD+ (R02964, EC 1.6.5.2). Catalysed by NAD(P)H dehydrogenase (quinone): RAM_32275; NAD(P)H dehydrogenase (quinone): RAM_15580, RAM_17555, RAM_33405.
* NAD+ => NADP+. ATP + NAD+ <=> ADP + NADP+ (R00104, EC 2.7.1.23). Catalysed by NAD+ kinase: RAM_22870, RAM_30905.
* Dihydrofolate <=> Folate. Dihydrofolate + NAD+ <=> Folate + NADH + H+ (R02235, EC 1.5.1.3). Catalysed by dihydrofolate reductase: RAM_20935.
* Folate => Tetrahydrofolate. Tetrahydrofolate + 2 NAD+ <=> Folate + 2 NADH + 2 H+ (R00937, EC 1.5.1.3). Catalysed by dihydrofolate reductase: RAM_20935.
* Tetrahydrofolate <=> THF-L-glutamate. ATP + Tetrahydrofolate + L-Glutamate <=> ADP + Orthophosphate + THF-L-glutamate (R00942, EC 6.3.2.17). Catalysed by dihydrofolate synthase / folylpolyglutamate synthase: RAM_34460.
* Folate => Tetrahydrofolate. Tetrahydrofolate + 2 NADP+ <=> Folate + 2 NADPH + 2 H+ (R00940, EC 1.5.1.3). Catalysed by dihydrofolate reductase: RAM_20935.
* Dihydrofolate <=> Folate. Dihydrofolate + NADP+ <=> Folate + NADPH + H+ (R02236, EC 1.5.1.3). Catalysed by dihydrofolate reductase: RAM_20935.
* 4-Amino-5-hydroxymethyl-2-methylpyrimidine => 4-Amino-2-methyl-5-(phosphooxymethyl)pyrimidine. ATP + 4-Amino-5-hydroxymethyl-2-methylpyrimidine <=> ADP + 4-Amino-2-methyl-5-(phosphooxymethyl)pyrimidine (R03471, EC 2.7.1.49). Catalysed by hydroxymethylpyrimidine/phosphomethylpyrimidine kinase: RAM_44000, RAM_44010.
* Enzyme N6-(dihydrolipoyl)lysine <=> Enzyme N6-(lipoyl)lysine. Enzyme N6-(dihydrolipoyl)lysine + NAD+ <=> Enzyme N6-(lipoyl)lysine + NADH + H+ (R07618, EC 1.8.1.4). Catalysed by dihydrolipoyl dehydrogenase: RAM_11050, RAM_35575.
* L-Methionine => S-Adenosyl-L-methionine. Orthophosphate + Diphosphate + S-Adenosyl-L-methionine <=> ATP + L-Methionine + H2O (R00177, EC 2.5.1.6). Catalysed by S-adenosylmethionine synthetase: RAM_14020.
* Nicotinamide => Nicotinate. Nicotinamide + H2O <=> Nicotinate + Ammonia (R01268, EC 3.5.1.19). Catalysed by nicotinamidase/pyrazinamidase: RAM_39660.
* Nicotinate => Nicotinate D-ribonucleotide. Nicotinate D-ribonucleotide + Diphosphate + ADP + Orthophosphate <=> Nicotinate + 5-Phospho-alpha-D-ribose 1-diphosphate + ATP + H2O + H+ (R01724, EC 6.3.4.21). Catalysed by nicotinate phosphoribosyltransferase: RAM_39655.
* Cob(I)alamin => Cobamide coenzyme. ATP + Cob(I)alamin <=> Triphosphate + Cobamide coenzyme (R01492, EC 2.5.1.17). Catalysed by cob(I)alamin adenosyltransferase: RAM_39920; cob(I)alamin adenosyltransferase: RAM_36190.
* 3-(4-Hydroxyphenyl)pyruvate => Homogentisate. 3-(4-Hydroxyphenyl)pyruvate + Oxygen <=> Homogentisate + CO2 (R02521, EC 1.13.11.27). Catalysed by 4-hydroxyphenylpyruvate dioxygenase: RAM_41590.
* L-Cysteine => [Enzyme]-S-sulfanylcysteine. [Enzyme]-cysteine + L-Cysteine <=> [Enzyme]-S-sulfanylcysteine + L-Alanine (R07460, EC 2.8.1.7). Catalysed by cysteine desulfurase: RAM_08435.
* Reduced FMN => Dimethylbenzimidazole. Reduced FMN + Oxygen <=> Dimethylbenzimidazole + D-Erythrose 4-phosphate + H2O (R09083, EC 1.13.11.79). Catalysed by 5,6-dimethylbenzimidazole synthase: RAM_36220.
* Octanoic acid => [Lipoyl-carrier protein E2]-N6-octanoyl-L-lysine. ATP + Octanoic acid + Lipoyl-carrier protein E2 <=> [Lipoyl-carrier protein E2]-N6-octanoyl-L-lysine + AMP + Diphosphate (R12429, EC 6.3.1.20). Catalysed by lipoate---protein ligase: RAM_10640.
* 7,8-Dihydrobiopterin => Tetrahydrobiopterin. Tetrahydrobiopterin + NADP+ <=> 7,8-Dihydrobiopterin + NADPH + H+ (R11765, EC 1.5.1.3). Catalysed by dihydrofolate reductase: RAM_20935.
* THF-polyglutamate <=> THF-polyglutamate. ATP + THF-polyglutamate(n) + L-Glutamate <=> ADP + Orthophosphate + THF-polyglutamate(n+1) (R04241, EC 6.3.2.17). Catalysed by dihydrofolate synthase / folylpolyglutamate synthase: RAM_34460.

This pathway is Biosynthesis of cofactors - Amycolatopsis mediterranei S699.
KEGG pathway amn01240

Modules complete in this genome
* Tetrahydrofolate biosynthesis, GTP => THF (M00126)
* Adenine ribonucleotide biosynthesis, IMP => ADP,ATP (M00049)
* Pyrimidine ribonucleotide biosynthesis, UMP => UDP/UTP,CDP/CTP (M00052)
* NAD biosynthesis, aspartate => quinolinate => NAD (M00115)
* Glutathione biosynthesis, glutamate => glutathione (M00118)
* Pantothenate biosynthesis, valine/L-aspartate => pantothenate (M00119)
* Coenzyme A biosynthesis, pantothenate => CoA (M00120)
* Heme biosynthesis, plants and bacteria, glutamate => heme (M00121)
* Cobalamin biosynthesis, cobyrinate a,c-diamide => cobalamin (M00122)
* Biotin biosynthesis, pimeloyl-ACP/CoA => biotin (M00123)
* Siroheme biosynthesis, glutamyl-tRNA => siroheme (M00846)
* Lipoic acid biosynthesis, plants and bacteria, octanoyl-ACP => dihydrolipoyl-E2/H (M00881)
* Heme biosynthesis, bacteria, glutamyl-tRNA => coproporphyrin III => heme (M00926)
* Pyridoxal phosphate biosynthesis, R5P + glyceraldehyde-3P + glutamine => pyridoxal-P (M00916)
